A KEGG organism pathway
Organism: Bacillus thuringiensis Al Hakam (Prokaryotes > Bacteria > Bacilli > Bacillus)
Derived from the reference map by orthology, which does not show that the pathway is active here.

Reaction sequence 1
Step 1: Acetyl-CoA <=> Acetyl phosphate. Acetyl-CoA + Orthophosphate <=> CoA + Acetyl phosphate (R00230, EC 2.3.1.8). Catalysed by phosphate acetyltransferase: pta (BALH_4886).
Step 2: Acetyl phosphate <=> Acetate. ATP + Acetate <=> ADP + Acetyl phosphate (R00315, EC 2.7.2.1). Catalysed by acetate kinase: ackA (BALH_4215).

Reaction sequence 2 (genes listed for only part of it)
Step 1: Acetyl-CoA => Pyruvate. 2 Reduced ferredoxin + Acetyl-CoA + CO2 + 2 H+ <=> 2 Oxidized ferredoxin + Pyruvate + CoA (R01196, EC 1.2.7.11). Catalysed by 2-oxoglutarate/2-oxoacid ferredoxin oxidoreductase subunit alpha: BALH_3402; 2-oxoglutarate/2-oxoacid ferredoxin oxidoreductase subunit beta: BALH_3401.
Step 2: Pyruvate => Phosphoenolpyruvate. Reaction R00199 or R00206. No gene is listed for this step.
Step 3: Phosphoenolpyruvate => Oxaloacetate. Reaction R00345. No gene is listed for this step.
  Alternative to steps 2-3: Pyruvate => Oxaloacetate. ATP + Pyruvate + HCO3- <=> ADP + Orthophosphate + Oxaloacetate (R00344, EC 6.4.1.1). Catalysed by pyruvate carboxylase: BALH_3575.
Step 4: Oxaloacetate => (S)-Malate. (S)-Malate + NAD+ <=> Oxaloacetate + NADH + H+ (R00342, EC 1.1.1.37). Catalysed by malate dehydrogenase: mdh (BALH_4176).
Step 5: (S)-Malate <=> Fumarate. (S)-Malate <=> Fumarate + H2O (R01082, EC 4.2.1.2). Catalysed by fumarate hydratase, class I: fumA (BALH_0422); fumarate hydratase, class II: BALH_1553.
Step 6: Fumarate <=> Succinate. Quinone + Succinate <=> Hydroquinone + Fumarate (R02164, EC 1.3.5.1). Catalysed by succinate dehydrogenase flavoprotein subunit: sdhA (BALH_4101); succinate dehydrogenase iron-sulfur subunit: sdhB (BALH_4100); succinate dehydrogenase cytochrome b subunit: sdhC (BALH_4102).
Step 7: Succinate => Succinyl-CoA. ATP + Succinate + CoA <=> ADP + Orthophosphate + Succinyl-CoA (R00405, EC 6.2.1.5). Catalysed by succinyl-CoA synthetase alpha subunit: BALH_3466; succinyl-CoA synthetase beta subunit: BALH_3467.
Step 8: Succinyl-CoA => 2-Oxoglutarate. 2 Reduced ferredoxin + Succinyl-CoA + CO2 + 2 H+ <=> 2 Oxidized ferredoxin + 2-Oxoglutarate + CoA (R01197, EC 1.2.7.11, 1.2.7.3). Catalysed by 2-oxoglutarate/2-oxoacid ferredoxin oxidoreductase subunit alpha: BALH_3402; 2-oxoglutarate/2-oxoacid ferredoxin oxidoreductase subunit beta: BALH_3401.
Step 9: 2-Oxoglutarate => Isocitrate. Isocitrate + NADP+ <=> 2-Oxoglutarate + CO2 + NADPH + H+ (R00267, EC 1.1.1.42). Catalysed by isocitrate dehydrogenase: citC (BALH_4177).
Step 10: Isocitrate => cis-Aconitate. Isocitrate <=> cis-Aconitate + H2O (R01900, EC 4.2.1.3). Catalysed by aconitate hydratase A / 2-methylisocitrate dehydratase: BALH_3253.
Step 11: cis-Aconitate => Citrate. Citrate <=> cis-Aconitate + H2O (R01325, EC 4.2.1.3). Catalysed by aconitate hydratase A / 2-methylisocitrate dehydratase: BALH_3253.
Step 12: Citrate => (3S)-Citryl-CoA. Reaction R01322. No gene is listed for this step.
Step 13: (3S)-Citryl-CoA => Oxaloacetate + Acetyl-CoA. Reaction R00354. No gene is listed for this step.

Further reactions
  Acetyl-CoA => Malonyl-CoA. ATP + Acetyl-CoA + HCO3- <=> ADP + Orthophosphate + Malonyl-CoA (R00742, EC 6.4.1.2). Catalysed by acetyl-CoA carboxylase, biotin carboxylase subunit: BALH_2289, accC (BALH_3792); acetyl-CoA carboxylase carboxyl transferase subunit alpha: accA (BALH_4183); acetyl-CoA carboxylase carboxyl transferase subunit beta: accD (BALH_4184); acetyl-CoA carboxylase biotin carboxyl carrier protein: BALH_2290, accB (BALH_3793).
  (S)-Methylmalonyl-CoA => (R)-Methylmalonyl-CoA. (R)-Methylmalonyl-CoA <=> (S)-Methylmalonyl-CoA (R02765, EC 5.1.99.1). Catalysed by methylmalonyl-CoA/ethylmalonyl-CoA epimerase: BALH_1691.
  Acetoacetyl-CoA => Acetyl-CoA. 2 Acetyl-CoA <=> CoA + Acetoacetyl-CoA (R00238, EC 2.3.1.9). Catalysed by acetyl-CoA C-acetyltransferase: mmgA (BALH_3262), fadA (BALH_3642), atoB (BALH_4843).
  Formate + Tetrahydrofolate => 10-Formyltetrahydrofolate. Tetrahydrofolate + Formate + ATP <=> ADP + Orthophosphate + 10-Formyltetrahydrofolate (R00943, EC 6.3.4.3). Catalysed by formate--tetrahydrofolate ligase: BALH_1871.
  10-Formyltetrahydrofolate => 5,10-Methenyltetrahydrofolate. 5,10-Methenyltetrahydrofolate + H2O <=> 10-Formyltetrahydrofolate + H+ (R01655, EC 3.5.4.9). Catalysed by methylenetetrahydrofolate dehydrogenase (NADP+) / methenyltetrahydrofolate cyclohydrolase: folD (BALH_3789).
  5,10-Methenyltetrahydrofolate => 5,10-Methylenetetrahydrofolate. 5,10-Methylenetetrahydrofolate + NADP+ <=> 5,10-Methenyltetrahydrofolate + NADPH (R01220, EC 1.5.1.5). Catalysed by methylenetetrahydrofolate dehydrogenase (NADP+) / methenyltetrahydrofolate cyclohydrolase: folD.
  Acetate => Acetyl-CoA. ATP + Acetate + CoA <=> AMP + Diphosphate + Acetyl-CoA (R00235, EC 6.2.1.1). Catalysed by acetyl-CoA synthetase: acs (BALH_2294), acsA (BALH_4223), acsA (BALH_4242).

This pathway is Carbon fixation pathways in prokaryotes - Bacillus thuringiensis Al Hakam.
KEGG pathway btl00720
Class: Metabolism > Energy metabolism

Modules complete in this genome
  Phosphate acetyltransferase-acetate kinase pathway, acetyl-CoA => acetate (M00579)
